One subsystem of lane122s000545_shovill (franciscozorrilla/soil_auxo), a genome-scale metabolic model of an organism or community that the file does not name: 12 reactions and 19 genes.
The model file names no subsystems; reactions are grouped by the subsystem or pathway that their identifiers have in BiGG, VMH, KEGG or MetaCyc, so a group may be only a fragment of its pathway.

1. Acetyl CoA C acyltransferase  decanoyl CoA, EC 2.3.1.16
   Acetyl-CoA + Decanoyl CoA ⇌ 3-Oxododecanoyl-CoA + CoA  (cytosol)
   Genes: contig00002_188

2. Acetyl CoA C acyltransferase  dodecanoyl CoA
   Acetyl-CoA + Dodecanoyl CoA n C120CoA ⇌ 3-Oxotetradecanoyl-CoA + CoA  (cytosol)
   Genes: contig00002_188

3. Acyl CoA dehydrogenase  2 methylbutnoyl CoA, EC 1.3.99.2
   2 2-Methylbutanoyl-CoA + O2 → 2 Trans-2-Methylbut-2-enoyl-CoA + 2 H2O  (cytosol)
   Genes: contig00002_187 or contig00003_987 or contig00004_296

4. Acyl CoA dehydrogenase  decanoyl CoA, EC 1.3.99.3
   Decanoyl CoA + NAD+ ⇌ Trans-Dec-2-enoyl-CoA + H+ + NADH  (cytosol)
   Genes: contig00001_761 or contig00002_642

5. Acyl CoA dehydrogenase  dodecanoyl CoA
   Dodecanoyl CoA n C120CoA + NAD+ ⇌ H+ + NADH + Trans Dodec 2 enoyl CoA  (cytosol)
   Genes: contig00001_761 or contig00002_642

6. 3 hydroxyacyl CoA dehydratase  3 hydroxydodecanoyl CoA, EC 4.2.1.17, 4.2.1.74
   (S)-3-Hydroxydodecanoyl-CoA ⇌ H2O + Trans Dodec 2 enoyl CoA  (cytosol)
   Genes: contig00001_245 or contig00003_982

7. Acyl-CoA dehydrogenase (hexadecanoyl-CoA)
   NAD+ + Palmitoyl-CoA (n-C16:0CoA) ⇌ H+ + Trans-Hexadec-2-enoyl-CoA + NADH  (cytosol)
   Genes: contig00001_761 or contig00002_642

8. Enoyl CoA hydratase  bacterial, EC 4.2.1.17
   2-Methylprop-2-enoyl-CoA + H2O + H+ ⇌ S 3 Hydroxyisobutyryl CoA C25H38N7O18P3S  (cytosol)
   Genes: contig00001_245 or contig00003_982

9. 3 hydroxyacyl CoA dehydrogenase  acetoacetyl CoA, EC 1.1.1.35
   Acetoacetyl-CoA + H+ + NADH ⇌ S 3 Hydroxybutyryl CoA + NAD+  (cytosol)
   Genes: contig00001_760 or contig00002_189

10. 3 hydroxyacyl CoA dehydratase  3 hydroxybutanoyl CoA, EC 4.2.1.150, 4.2.1.17, 4.2.1.55
   S 3 Hydroxybutyryl CoA ⇌ Crotonoyl-CoA + H2O  (cytosol)
   Genes: contig00001_245 or contig00003_982

11. 3 hydroxyacyl CoA dehydrogenase
   3-Hydroxy-2-methylpropanoate + NAD+ → H+ + S Methylmalonate semialdehyde + NADH  (cytosol)
   Genes: contig00002_189

12. B-ketoacyl synthetase (n-C14:0), EC 2.3.1.41
   Acetyl-CoA + 17 H+ + 6 Malonyl CoA + 12 NADPH → 6 CO2 + 7 CoA + 5 H2O + 12 NADP+ + Tetradecanoate (n-C14:0)  (cytosol)
   Genes: (contig00002_561 and contig00003_139 and contig00003_255 and contig00003_733 and contig00003_734 and contig00005_11) or (contig00003_254 and contig00003_255 and contig00003_295 and contig00003_733 and contig00003_734 and contig00004_246)

Genes: contig00002_188, contig00002_187, contig00003_987, contig00004_296, contig00001_761, contig00002_642, contig00001_245, contig00003_982, contig00001_760, contig00002_189, contig00002_561, contig00003_139, contig00003_255, contig00003_733, contig00003_734, contig00005_11, contig00003_254, contig00003_295, contig00004_246

Subsystem: Lipids